One subsystem of EMBL GEMs Corynebacterium mastitidis DSM 44356, a genome-scale metabolic model of Corynebacterium mastitidis DSM 44356: 3 reactions and 1 gene.
The model file names no subsystems; reactions are grouped by the subsystem or pathway that their identifiers have in BiGG, VMH, KEGG or MetaCyc, so a group may be only a fragment of its pathway.

1. Deoxyguanosine kinase, EC 2.7.1.113, 2.7.1.145, 2.7.1.74
   ATP + Deoxyguanosine -> ADP + DGMP + H+  (cytosol)

2. Gnnuc, EC 3.2.2.8
   Guanosine + H2O -> Guanine + D-Ribose  (cytosol)

3. Nucleoside diphosphate kinase  ATPIDP, EC 2.7.4.6
   ATP + IDP -> ADP + ITP  (cytosol)
   Genes: ndk

Subsystem: Purine metabolism